One subsystem of Path2Models BMID000000141692, a genome-scale metabolic model of Staphylococcus epidermidis (strain ATCC 12228): 3 reactions and 1 gene.
The model assigns no subsystems; reactions are grouped by the KEGG pathway of their KEGG reaction, so a group may be only a fragment of its pathway. Arrows are two-way because the pipeline did not curate directions.

reaction | equation | compartment | EC | gene rule | PMID
R06851 | H2O + NADP(+) + benzene-1,2,4-triol ⇌ H(+) + hydroquinone + dioxygen + NADPH | intracellular | 1.14.13.- | SE0323 | -
R05448 | H2O + 2,6-dichloro-p-hydroquinone + NAD(+) ⇌ H(+) + NADH(2-) + dioxygen + 2,6-dichlorophenol | intracellular | 1.14.13.- | SE0323 | -
R05449 | H2O + 2,6-dichloro-p-hydroquinone + Cl(-) + 2 NAD(+) ⇌ H(+) + 2 NADH(2-) + dioxygen + 2,4,6-trichlorophenol | intracellular | 1.14.13.- | SE0323 | -

Subsystem: Chlorocyclohexane and chlorobenzene degradation